monoacylglycerol metabolism (yeast) in an organism or community that the file does not name
Subsystem of metaCycRxns (SysBioChalmers/RAVEN), a genome-scale metabolic model of an organism or community that the file does not name. It holds 4 reactions.

1. diacylglycerol kinase (RXN-15091), EC 2.7.1.174
   1,3-dihydroxypropan-2-yl (9Z)-octadec-9-enoate + CTP => CDP + 1-Acyl-sn-glycerol 3-phosphate + H+
   Evidence: PMID 20554061

2. 2-monoacylglycerol acyltransferase (RXN-15090), EC 2.3.1.22
   1,3-dihydroxypropan-2-yl (9Z)-octadec-9-enoate + cis-octadec-9-enoyl-coa => CoA + (2S)-3-hydroxypropane-1,2-diyl (9Z)bis-octadec-9-enoate
   Evidence: PMID 20554061

3. RXN-15089, EC 3.1.1.23
   (2S)-2,3-dihydroxypropyl (9Z)-octadec-9-enoate + H2O => Glycerol + Oleate + H+
   Evidence: PMID 20554061

4. RXN-15088, EC 3.1.1.23
   1,3-dihydroxypropan-2-yl (9Z)-octadec-9-enoate + H2O => Glycerol + Oleate + H+
   Evidence: PMID 20554061